Murein Biosynthesis in an organism or community that the file does not name
Subsystem of iEC042_1314 (pascalaldo/bigg_models_data), a genome-scale metabolic model of an organism or community that the file does not name. It holds 15 reactions and 10 genes.

- 2 Undecaprenyl-diphospho-N-acetylmuramoyl-(N-acetylglucosamine)-L-ala-D-glu-meso-2,6-diaminopimeloyl-D-ala-D-ala [cytosol] → 2 Undecaprenyl diphosphate [cytosol] + two linked disacharide pentapeptide murein units (uncrosslinked, middle of chain) [periplasm] + 2 H+ [cytosol]. murein polymerizing transglycosylase, encoded by (EC042_3657 and EC042_1136) or (EC042_0149 and EC042_1136) or (EC042_1136 and EC042_2723).
- two linked disacharide pentapeptide murein units (uncrosslinked, middle of chain) → D-Alanine + two disacharide linked murein units, pentapeptide crosslinked tetrapeptide (A2pm->D-ala) (middle of chain) in the periplasm. murein crosslinking transpeptidase 1A:(A2pm->D-ala) (periplasm), encoded by EC042_0085 or EC042_0670 or EC042_0149 or EC042_3657.
- two disacharide linked murein units, pentapeptide crosslinked tetrapeptide (A2pm->D-ala) (middle of chain) + H2O → two disacharide linked murein units, tetrapeptide corsslinked tetrapeptide (A2pm->D-ala) (middle of chain) + D-Alanine in the periplasm. murein D,D-carboxypeptidase (murein5px4p) (periplasm) (EC 3.4.16.4), encoded by EC042_0667 or EC042_3473 or EC042_0930 or EC042_2255.
- two disacharide linked murein units, pentapeptide crosslinked tetrapeptide (A2pm->D-ala) (middle of chain) + H2O → two disacharide linked murein units, tripeptide crosslinked tetrapeptide (A2pm->D-ala) (middle of chain) + D-Alanyl-D-alanine in the periplasm. murein L,D-carboxypeptidase (murein5px4p) (periplasm) (EC 3.4.17.13), no gene assigned.
- two linked disacharide pentapeptide murein units (uncrosslinked, middle of chain) → two disacharide linked murein units, pentapeptide corsslinked tripeptide (A2pm->A2pm) (middle of chain) + D-Alanyl-D-alanine in the periplasm. murein crosslinking transpeptidase 1B:(A2pm->A2pm) (periplasm), encoded by EC042_0149 or EC042_3657.
- H2O + two disacharide linked murein units, pentapeptide corsslinked tripeptide (A2pm->A2pm) (middle of chain) → two disacharide linked murein units, tripeptide crosslinked tripeptide (A2pm->A2pm) (middle of chain) + D-Alanyl-D-alanine in the periplasm. murein L,D-carboxypeptidase (murein5px3p) (periplasm) (EC 3.4.17.13), no gene assigned.
- H2O + two linked disacharide pentapeptide murein units (uncrosslinked, middle of chain) → D-Alanine + two linked disacharide pentapeptide and tetrapeptide murein units (uncrosslinked, middle of chain) in the periplasm. murein D,D-carboxypeptidase (murein5p5p) (periplasm) (EC 3.4.16.4), encoded by EC042_0667 or EC042_3473 or EC042_0930 or EC042_2255.
- H2O + two linked disacharide pentapeptide and tetrapeptide murein units (uncrosslinked, middle of chain) → D-Alanine + two linked disacharide tetrapeptide murein units (uncrosslinked, middle of chain) in the periplasm. murein D,D-carboxypeptidase (murein5p4p) (periplasm) (EC 3.4.16.4), encoded by EC042_0667 or EC042_3473 or EC042_0930 or EC042_2255.
- H2O + two linked disacharide tetrapeptide murein units (uncrosslinked, middle of chain) → two linked disacharide tetrapeptide and tripeptide murein units (uncrosslinked, middle of chain) + D-Alanine in the periplasm. murein L,D-carboxypeptidase (murein4p4p) (periplasm) (EC 3.4.17.13), no gene assigned.
- two linked disacharide tetrapeptide and tripeptide murein units (uncrosslinked, middle of chain) + H2O → D-Alanine + two linked disacharide tripeptide murein units (uncrosslinked, middle of chain) in the periplasm. murein L,D-carboxypeptidase (murein4p3p) (periplasm) (EC 3.4.17.13), no gene assigned.
- two linked disacharide pentapeptide murein units (uncrosslinked, middle of chain) + H2O → two linked disacharide pentapeptide and tripeptide murein units (uncrosslinked, middle of chain) + D-Alanyl-D-alanine in the periplasm. murein L,D-carboxypeptidase (murein5p5p) (periplasm) (EC 3.4.17.13), no gene assigned.
- two linked disacharide pentapeptide and tripeptide murein units (uncrosslinked, middle of chain) + H2O → D-Alanine + two linked disacharide tetrapeptide and tripeptide murein units (uncrosslinked, middle of chain) in the periplasm. murein D,D-carboxypeptidase (murein5p3p) (periplasm) (EC 3.4.16.4), encoded by EC042_0667 or EC042_3473 or EC042_0930 or EC042_2255.
- two linked disacharide pentapeptide murein units (uncrosslinked, middle of chain) [periplasm] + Undecaprenyl-diphospho-N-acetylmuramoyl-(N-acetylglucosamine)-L-ala-D-glu-meso-2,6-diaminopimeloyl-D-ala-D-ala [cytosol] → three linked disacharide pentapeptide murein units (uncrosslinked, middle of chain) [periplasm] + Undecaprenyl diphosphate [cytosol] + H+ [cytosol]. murein polymerizing transglycosylase 2 (three linked units), encoded by (EC042_3657 and EC042_1136) or (EC042_0149 and EC042_1136) or (EC042_1136 and EC042_2723).
- three linked disacharide pentapeptide murein units (uncrosslinked, middle of chain) → 2 D-Alanine + three disacharide linked murein units (pentapeptide crosslinked tetrapeptide (A2pm->D-ala) tetrapeptide corsslinked tetrapeptide (A2pm->D-ala)) (middle of chain) in the periplasm. murein crosslinking transpeptidase 1A:(A2pm->D-ala) (periplasm), encoded by EC042_0085 or EC042_0670 or EC042_3657 or EC042_0149.
- H2O + three disacharide linked murein units (pentapeptide crosslinked tetrapeptide (A2pm->D-ala) tetrapeptide corsslinked tetrapeptide (A2pm->D-ala)) (middle of chain) → three disacharide linked murein units (tetrapeptide crosslinked tetrapeptide (A2pm->D-ala) & tetrapeptide corsslinked tetrapeptide (A2pm->D-ala)) (middle of chain) + D-Alanine in the periplasm. murein D,D-carboxypeptidase (murein5px4px4p) (periplasm) (EC 3.4.16.4), encoded by EC042_0667 or EC042_3473 or EC042_0930 or EC042_2255.

Genes: EC042_0085, EC042_0670, EC042_0149, EC042_3657, EC042_0667, EC042_3473, EC042_0930, EC042_2255, EC042_1136, EC042_2723